Amino sugar and nucleotide sugar metabolism in Leuconostoc citreum (strain KM20)
Subsystem of Path2Models BMID000000140754, a genome-scale metabolic model of Leuconostoc citreum (strain KM20). It holds 27 reactions and 39 genes.
The model assigns no subsystems; reactions are grouped by the KEGG pathway of their KEGG reaction, so a group may be only a fragment of its pathway. Arrows are two-way because the pipeline did not curate directions.

1. UDP-glucose 4-epimerase (MNXR55998_i), EC 5.1.3.2
   UDP-D-glucose(2-) <=> UDP-alpha-D-galactose  (intracellular)
   Genes: LCK_01509 or MetaCyc_GHNF_1537_MONOMER

2. UDP-glucose:alpha-D-galactose-1-phosphate uridylyltransferase (MNXR56013_i), EC 2.7.7.12
   alpha-D-galactose 1-phosphate(2-) + UDP-D-glucose(2-) <=> alpha-D-glucose 1-phosphate(2-) + UDP-alpha-D-galactose  (intracellular)
   Genes: LCK_00811 or MetaCyc_GHNF_835_MONOMER

3. alpha-D-Glucose 1-phosphate 1,6-phosphomutase (MNXR34277_i), EC 5.4.2.10, 5.4.2.2, 5.4.2.5, 5.4.2.6, 5.4.2.8
   alpha-D-glucose 6-phosphate(2-) <=> alpha-D-glucose 1-phosphate(2-)  (intracellular)
   Genes: LCK_01246 or MetaCyc_GHNF_1268_MONOMER

4. UTP:alpha-D-glucose-1-phosphate uridylyltransferase (MNXR37123_i), EC 2.7.7.9
   H(+) + diphosphate(3-) + UDP-D-glucose(2-) <=> H(+) + UTP (3-) + alpha-D-glucose 1-phosphate(2-)  (intracellular)
   Genes: LCK_01251 or MetaCyc_GHNF_1273_MONOMER

5. UTP:N-acetyl-alpha-D-glucosamine-1-phosphate uridylyltransferase (MNXR5200_i), EC 2.7.7.23
   H(+) + diphosphate(3-) + UDP-N-acetyl-alpha-D-glucosamine(2-) <=> H(+) + UTP (3-) + N-acetyl-alpha-D-glucosamine 1-phosphate(2-)  (intracellular)
   Genes: LCK_01351 or MetaCyc_GHNF_1373_MONOMER

6. Acetyl-CoA:D-glucosamine-1-phosphate N-acetyltransferase (MNXR2417_i), EC 2.3.1.157
   H(+) + CoA + N-acetyl-alpha-D-glucosamine 1-phosphate(2-) <=> acetyl-CoA(4-) + alpha-D-glucosamine 1-phosphate(1-)  (intracellular)
   Genes: LCK_01351 or MetaCyc_GHNF_1373_MONOMER

7. acetyl-CoA:D-glucosamine-6-phosphate N-acetyltransferase (MNXR375_i), EC 2.3.1.4
   H(+) + CoA + N-acetyl-D-glucosamine 6-phosphate <=> acetyl-CoA(4-) + 2-ammonio-2-deoxy-D-glucopyranose 6-phosphate(1-)  (intracellular)
   Genes: LCK_01387

8. L-glutamine:D-fructose-6-phosphate isomerase (deaminating) (MNXR37162_i), EC 2.6.1.16
   L-glutamine zwitterion + beta-D-fructofuranose 6-phosphate(2-) <=> 2-ammonio-2-deoxy-D-glucopyranose 6-phosphate(1-) + L-glutamate  (intracellular)
   Genes: LCK_00628 or LCK_00240 or LCK_00258 or MetaCyc_GHNF_652_MONOMER

9. D-glucosamine-6-phosphate aminohydrolase (ketol isomerizing) (MNXR37125_i), EC 3.5.99.6
   H2O + 2-ammonio-2-deoxy-D-glucopyranose 6-phosphate(1-) <=> NH4(+) + beta-D-fructofuranose 6-phosphate(2-)  (intracellular)
   Genes: LCK_00258 or LCK_00240 or LCK_00628 or MetaCyc_GHNF_274_MONOMER

10. alpha-D-Glucose 6-phosphate ketol-isomerase (MNXR35757_i), EC 5.3.1.9
   beta-D-fructofuranose 6-phosphate(2-) <=> alpha-D-glucose 6-phosphate(2-)  (intracellular)
   Genes: LCK_00259 or MetaCyc_GHNF_275_MONOMER

11. ATP:alpha-D-glucose 6-phosphotransferase (MNXR14890_i), EC 2.7.1.1, 2.7.1.2
   H(+) + alpha-D-glucose 6-phosphate(2-) + ADP <=> ATP + alpha-D-glucose  (intracellular)
   Genes: LCK_01144

12. Polyphosphate:D-glucose 6-phosphotransferase (MNXR14977_i), EC 2.7.1.63
   an oligophosphate + alpha-D-glucose <=> an oligophosphate + alpha-D-glucose 6-phosphate(2-)  (intracellular)
   Genes: LCK_01144

13. ATP:D-fructose 6-phosphotransferase (MNXR35952_i), EC 2.7.1.1, 2.7.1.4
   H(+) + ADP + beta-D-fructofuranose 6-phosphate(2-) <=> beta-D-fructofuranose + ATP  (intracellular)
   Genes: LCK_00357 or LCK_01119

14. D-mannose-6-phosphate aldose-ketose-isomerase (MNXR35641_i), EC 5.3.1.8
   beta-D-fructofuranose 6-phosphate(2-) <=> D-mannopyranose 6-phosphate(2-)  (intracellular)
   Genes: LCK_01445 or MetaCyc_GHNF_1863_MONOMER or MetaCyc_GHNF_686_MONOMER or MetaCyc_GHNF_1472_MONOMER

15. Protein-N(pai)-phosphohistidine:sugar N(pai)-phosphotransferase (MNXR15097_i), EC 2.7.1.69
   2 H(+) + D-mannopyranose 6-phosphate(2-) + Protein histidine <=> D-mannopyranose + Protein N(pi)-phospho-L-histidine  (intracellular)
   Genes: LCK_00734 or LCK_00735 or LCK_01442 or LCK_01443 or LCK_01444

16. ATP:D-mannose 6-phosphotransferase (MNXR2949_i), EC 2.7.1.1, 2.7.1.7
   H(+) + D-mannopyranose 6-phosphate(2-) + ADP <=> D-mannopyranose + ATP  (intracellular)
   Genes: LCK_00734 or LCK_00735 or LCK_01442 or LCK_01443 or LCK_01444

17. D-mannose 6-phosphate 1,6-phosphomutase (MNXR4351_i), EC 5.4.2.8
   alpha-D-mannose 1-phosphate(2-) <=> D-mannopyranose 6-phosphate(2-)  (intracellular)
   Genes: MetaCyc_GHNF_1316_MONOMER

18. N-Acetyl-D-glucosamine-6-phosphate amidohydrolase (MNXR542_i), EC 3.5.1.25
   H2O + N-acetyl-D-glucosamine 6-phosphate <=> acetate + 2-ammonio-2-deoxy-D-glucopyranose 6-phosphate(1-)  (intracellular)
   Genes: LCK_01387 or MetaCyc_GHNF_1409_MONOMER

19. D-Glucosamine 1-phosphate 1,6-phosphomutase (MNXR4183_i), EC 5.4.2.10, 5.4.2.2
   alpha-D-glucosamine 1-phosphate(1-) <=> 2-ammonio-2-deoxy-D-glucopyranose 6-phosphate(1-)  (intracellular)
   Genes: LCK_01295 or MetaCyc_GHNF_1316_MONOMER

20. UTP:alpha-D-galactose-1-phosphate uridylyltransferase (MNXR55540_i), EC 2.7.7.10
   H(+) + diphosphate(3-) + UDP-alpha-D-galactose <=> H(+) + UTP (3-) + alpha-D-galactose 1-phosphate(2-)  (intracellular)
   Genes: LCK_00811 or MetaCyc_GHNF_835_MONOMER

21. ATP:D-galactose 1-phosphotransferase (MNXR32659_i), EC 2.7.1.6
   H(+) + alpha-D-galactose 1-phosphate(2-) + ADP <=> ATP + D-galactopyranose  (intracellular)
   Genes: LCK_00810

22. Phosphoenolpyruvate:UDP-N-acetyl-D-glucosamine 1-carboxyvinyl-transferase (MNXR55980_i), EC 2.5.1.7
   UDP-N-acetyl-alpha-D-glucosamine(2-) + phosphoenolpyruvate <=> UDP-N-acetyl-3-O-(1-carboxylatovinyl)-alpha-D-glucosamine + phosphate  (intracellular)
   Genes: LCK_00361 or MetaCyc_GHNF_378_MONOMER

23. UDP-N-acetylmuramate:NADP+ oxidoreductase (MNXR56251_i), EC 1.1.1.158
   H(+) + NADH(2-) + UDP-N-acetyl-3-O-(1-carboxylatovinyl)-alpha-D-glucosamine <=> UDP-N-acetyl-alpha-D-muramate + NAD(+)  (intracellular)
   Genes: LCK_01299

24. UDP-N-acetylmuramate:NADP+ oxidoreductase (MNXR55988_i), EC 1.1.1.158
   H(+) + UDP-N-acetyl-3-O-(1-carboxylatovinyl)-alpha-D-glucosamine + NADPH <=> NADP(+) + UDP-N-acetyl-alpha-D-muramate  (intracellular)
   Genes: LCK_01299 or MetaCyc_GHNF_1320_MONOMER

25. UDP-N-acetyl-D-glucosamine 2-epimerase (MNXR55976_i), EC 5.1.3.14
   UDP-N-acetyl-alpha-D-glucosamine(2-) <=> UDP-N-acetyl-alpha-D-mannosamine  (intracellular)

26. GTP:alpha-D-mannose-1-phosphate guanylyltransferase (MNXR3412_i), EC 2.7.7.13
   H(+) + GTP + alpha-D-mannose 1-phosphate(2-) <=> diphosphate(3-) + GDP-alpha-D-mannose  (intracellular)

27. D-xylose xylohydrolase (MNXR14817_i), EC 3.2.1.37
   H2O + 1,4-beta-D-Xylan <=> D-xylose + 1,4-beta-D-Xylan  (intracellular)
   Genes: LCK_00072

Genes: LCK_00259, MetaCyc_GHNF_275_MONOMER, LCK_01246, MetaCyc_GHNF_1268_MONOMER, LCK_01144, LCK_01251, MetaCyc_GHNF_1273_MONOMER, LCK_00734, LCK_00735, LCK_01442, LCK_01443, LCK_01444, LCK_00357, LCK_01119, LCK_01445, MetaCyc_GHNF_1863_MONOMER, MetaCyc_GHNF_686_MONOMER, MetaCyc_GHNF_1472_MONOMER, LCK_01509, MetaCyc_GHNF_1537_MONOMER, LCK_00811, MetaCyc_GHNF_835_MONOMER, LCK_00810, LCK_00628, LCK_00240, LCK_00258, MetaCyc_GHNF_652_MONOMER, LCK_00072, LCK_01351, MetaCyc_GHNF_1373_MONOMER, MetaCyc_GHNF_274_MONOMER, LCK_01387, MetaCyc_GHNF_1409_MONOMER, LCK_01295, MetaCyc_GHNF_1316_MONOMER, LCK_00361, MetaCyc_GHNF_378_MONOMER, LCK_01299, MetaCyc_GHNF_1320_MONOMER